bin1 (pavan-kumar-s/community_modelling): pyruvate fermentation to hexanol (engineered)
Organism: an organism or community that the file does not name
25 reactions and 16 genes.

1. Acetyl-CoA:acetyl-CoA C-acetyltransferase (rxn00178_c0), EC 2.3.1.16, 2.3.1.9
   2 Acetyl-CoA ⇌ CoA + Acetoacetyl-CoA  (cytosol)
   Genes: NODE_1_27610_28917 or NODE_1_826867_828069 or NODE_1_1419714_1420892 or NODE_1_1290688_1289486 or NODE_2_265092_263920 or NODE_32_81597_80437 or NODE_43_6507_7667

2. (S)-3-Hydroxybutanoyl-CoA:NAD+ oxidoreductase (rxn01451_c0), EC 1.1.1.35
   NAD + (S)-3-Hydroxybutyryl-CoA ⇌ H+ + NADH + Acetoacetyl-CoA  (cytosol)
   Genes: (NODE_1_28920_31061 or NODE_32_83796_81610 or NODE_43_4308_6494) and NODE_1_825034_826449

3. butanoyl-CoA:acetyl-CoA C-butanoyltransferase (rxn00874_c0), EC 2.3.1.16, 2.3.1.9
   Acetyl-CoA + Butyryl-CoA ⇌ CoA + 3-Oxohexanoyl-CoA  (cytosol)
   Genes: NODE_1_27610_28917 or NODE_1_1419717_1420889 or NODE_1_826870_828063 or NODE_1_1290688_1289486 or NODE_2_265083_263920 or NODE_32_81597_80437 or NODE_43_6507_7667

4. (S)-Hydroxyhexanoyl-CoA:NAD+ oxidoreductase (rxn03249_c0), EC 1.1.1.35
   NAD + (S)-Hydroxyhexanoyl-CoA ⇌ H+ + NADH + 3-Oxohexanoyl-CoA  (cytosol)
   Genes: (NODE_1_28920_31061 or NODE_32_83796_81610 or NODE_43_4308_6494) and NODE_1_825034_826449

5. (S)-3-Hydroxybutanoyl-CoA hydro-lyase (rxn02167_c0), EC 4.2.1.55
   (S)-3-Hydroxybutyryl-CoA ⇌ H2O + Crotonyl-CoA  (cytosol)
   Genes: NODE_1_823475_824236

6. (3R)-3-Hydroxybutanoyl-CoA hydro-lyase (rxn02168_c0), EC 4.2.1.55
   (R)-3-Hydroxybutanoyl-CoA ⇌ H2O + Crotonyl-CoA  (cytosol)
   Genes: NODE_1_823475_824236

7. rxn03874 (rxn03874_c0), EC 4.2.1.55
   H2O + H+ + Crotonyl-CoA ⇌ 3-Hydroxybutanoyl-CoA  (cytosol)
   Genes: NODE_1_823475_824236

8. (S)-3-Hydroxyhexadecanoyl-CoA:NAD+ oxidoreductase (rxn03239_c0), EC 1.1.1.35
   NAD + (S)-3-Hydroxyhexadecanoyl-CoA ⇌ H+ + NADH + 3-Oxopalmitoyl-CoA  (cytosol)
   Genes: (NODE_1_28920_31061 or NODE_32_83796_81610 or NODE_43_4308_6494) and NODE_1_825034_826449

9. (S)-3-Hydroxydodecanoyl-CoA:NAD+ oxidoreductase (rxn03242_c0), EC 1.1.1.35
   NAD + (S)-3-Hydroxydodecanoyl-CoA ⇌ H+ + NADH + 3-Oxododecanoyl-CoA  (cytosol)
   Genes: (NODE_1_28920_31061 or NODE_32_83796_81610 or NODE_43_4308_6494) and NODE_1_825034_826449

10. (S)-Hydroxydecanoyl-CoA:NAD+ oxidoreductase (rxn03244_c0), EC 1.1.1.35
   NAD + (S)-Hydroxydecanoyl-CoA ⇌ H+ + NADH + 3-Oxodecanoyl-CoA  (cytosol)
   Genes: (NODE_1_28920_31061 or NODE_32_83796_81610 or NODE_43_4308_6494) and NODE_1_825034_826449

11. (S)-Hydroxyoctanoyl-CoA:NAD+ oxidoreductase (rxn03246_c0), EC 1.1.1.35
   NAD + (S)-Hydroxyoctanoyl-CoA ⇌ H+ + NADH + 3-Oxooctanoyl-CoA  (cytosol)
   Genes: (NODE_1_28920_31061 or NODE_32_83796_81610 or NODE_43_4308_6494) and NODE_1_825034_826449

12. 3alpha,7alpha,24-trihydroxy-5beta-cholestanoyl-CoA:NAD+ oxidoreductase (rxn03287_c0), EC 1.1.1.35
   NAD + 3alpha,7alpha,24-Trihydroxy-5beta-cholestanoyl-CoA ⇌ H+ + NADH + 3alpha,7alpha-Dihydroxy-5beta-24-oxocholestanoyl-CoA  (cytosol)
   Genes: (NODE_1_28920_31061 or NODE_32_83796_81610 or NODE_43_4308_6494) and NODE_1_825034_826449

13. 3alpha,7alpha,12alpha,24-tetrahydroxy-5beta-cholestanoyl-CoA:NAD+ oxidoreductase (rxn03289_c0), EC 1.1.1.35
   NAD + 3alpha,7alpha,12alpha,24-Tetrahydroxy-5beta-cholestanoyl-CoA ⇌ H+ + NADH + 3alpha,7alpha,12alpha-Trihydroxy-5beta-24-oxocholestanoyl-CoA  (cytosol)
   Genes: (NODE_1_28920_31061 or NODE_32_83796_81610 or NODE_43_4308_6494) and NODE_1_825034_826449

14. 3alpha,7alpha,12alpha,24-tetrahydroxy-5beta-cholestanoyl-CoA:NAD+ oxidoreductase (rxn15495_c0), EC 1.1.1.35
   NAD + (24R,25R)-3alpha,7alpha,12alpha,24-Tetrahydroxy-5beta-cholestan-26- oyl-CoA ⇌ H+ + NADH + 3alpha,7alpha,12alpha-Trihydroxy-5beta-24-oxocholestanoyl-CoA  (cytosol)
   Genes: (NODE_1_28920_31061 or NODE_32_83796_81610 or NODE_43_4308_6494) and NODE_1_825034_826449

15. (3S)-3-Hydroxyacyl-CoA:NAD+ oxidoreductase (rxn03860_c0), EC 1.1.1.35
   NAD + (Hydroxymethylphenyl)succinyl-CoA ⇌ H+ + NADH + Benzoylsuccinyl-CoA  (cytosol)
   Genes: (NODE_1_28920_31061 or NODE_32_83796_81610 or NODE_43_4308_6494) and NODE_1_825034_826449

16. (S)-3-hydroxyacyl-CoA:NAD+ oxidoreductase (rxn04750_c0), EC 1.1.1.35
   H+ + NADH + 3-Oxoadipyl-CoA → NAD + (3S)-3-Hydroxyadipyl-CoA  (cytosol)
   Genes: (NODE_1_28920_31061 or NODE_32_83796_81610 or NODE_43_4308_6494) and NODE_1_825034_826449

17. pyruvate ferredoxin oxidoreductase (rxn05938_c0), EC 1.2.7.1
   H+ + CO2 + Acetyl-CoA + 2 Reducedferredoxin ⇌ Pyruvate + CoA + 2 Oxidizedferredoxin  (cytosol)
   Genes: NODE_1_804922_801368

18. (3S)-3-Hydroxyacyl-CoA:NAD+ oxidoreductase (rxn06037_c0), EC 1.1.1.35
   NAD + (S)-3-Hydroxyacyl-CoA ⇌ H+ + NADH + 3-Oxoacyl-CoA  (cytosol)
   Genes: (NODE_1_28920_31061 or NODE_32_83796_81610 or NODE_43_4308_6494) and NODE_1_825034_826449

19. (S)-3-Hydroxytetradecanoyl-CoA:NAD+ oxidoreductase (rxn06777_c0), EC 1.1.1.35
   H+ + NADH + 3-Oxotetradecanoyl-CoA → NAD + (S)-3-Hydroxytetradecanoyl-CoA  (cytosol)
   Genes: (NODE_1_28920_31061 or NODE_32_83796_81610 or NODE_43_4308_6494) and NODE_1_825034_826449

20. rxn07680 (rxn07680_c0), EC 1.1.1.35
   NAD + 3-Hydroxy-OPC8-CoA ⇌ H+ + NADH + 3-Oxo-OPC8-CoA  (cytosol)
   Genes: (NODE_1_28920_31061 or NODE_32_83796_81610 or NODE_43_4308_6494) and NODE_1_825034_826449

21. rxn07684 (rxn07684_c0), EC 1.1.1.35
   NAD + 3-Hydroxy-OPC6-CoA ⇌ H+ + NADH + 3-Oxo-OPC6-CoA  (cytosol)
   Genes: (NODE_1_28920_31061 or NODE_32_83796_81610 or NODE_43_4308_6494) and NODE_1_825034_826449

22. rxn07688 (rxn07688_c0), EC 1.1.1.35
   NAD + 3-Hydroxy-OPC4-CoA ⇌ H+ + NADH + 3-Oxo-OPC4-CoA  (cytosol)
   Genes: (NODE_1_28920_31061 or NODE_32_83796_81610 or NODE_43_4308_6494) and NODE_1_825034_826449

23. 3-hydroxy-5-methylhex-4-enoyl-CoA:NAD+ oxidoreductase (rxn07883_c0), EC 1.1.1.35
   NAD + 3-Hydroxy-5-methylhex-4-enoyl-CoA ⇌ H+ + NADH + 5-Methyl-3-oxo-4-hexenoyl-CoA  (cytosol)
   Genes: (NODE_1_28920_31061 or NODE_32_83796_81610 or NODE_43_4308_6494) and NODE_1_825034_826449

24. 3-hydroxyacyl-CoA dehydrogenase (3-oxooctadecanoyl-CoA) (rxn08700_c0), EC 1.1.1.35
   NAD + (S)-3-Hydroxyoctadecanoyl-CoA → H+ + NADH + 3-Oxostearoyl-CoA  (cytosol)
   Genes: (NODE_1_28920_31061 or NODE_32_83796_81610 or NODE_43_4308_6494) and NODE_1_825034_826449

25. 3-Hydroxy-2-methylpropanoate:NAD+ oxidoreductase (rxn15510_c0), EC 1.1.1.35
   NAD + (2R)-3-hydroxy-2-methylpropanoate ⇌ H+ + NADH + (2S)-2-methyl-3-oxopropanoate  (cytosol)
   Genes: (NODE_1_28920_31061 or NODE_32_83796_81610 or NODE_43_4308_6494) and NODE_1_825034_826449